Organism: Drosophila melanogaster
Category: Metabolite Pathway / Metabolic

Reactions and transport:
1. Ethanolamine + Adenosine triphosphate => Adenosine diphosphate + Hydrogen Ion + O-Phosphoethanolamine; catalyst: Ethanolamine kinase (eas)
2. Cytidine triphosphate + O-Phosphoethanolamine => CDP-Ethanolamine + Pyrophosphate; catalyst: Phosphoethanolamine cytidylyltransferase, isoform D (Pect); EC 2.7.7.14
3. CDP-Ethanolamine + DG(14:1(9Z)/22:0/0:0) => Cytidine monophosphate + PE(14:1(9Z)/22:0); catalyst: Bb in a boxcar, isoform B (bbc)
4. Transport: PE(14:1(9Z)/22:0) [Endoplasmic Reticulum Membrane] => PE(14:1(9Z)/22:0) [Mitochondrial Inner Membrane]
5. Transport: PS(14:1(9Z)/22:0) [Endoplasmic Reticulum Membrane] => PS(14:1(9Z)/22:0) [Mitochondrial Inner Membrane]
6. PS(14:1(9Z)/22:0) => Carbon dioxide + PE(14:1(9Z)/22:0); catalyst: Phosphatidylserine decarboxylase proenzyme, mitochondrial (Pisd)
7. Choline + Adenosine triphosphate => Adenosine diphosphate + Phosphorylcholine; catalyst: CG2201, isoform E (CG2201)
8. Cytidine triphosphate + Phosphorylcholine => CDP-Choline + Pyrophosphate; catalyst: CTP:phosphocholine cytidylyltransferase 1, isoform A (Pcyt1); EC 2.7.7.15
9. CDP-Choline + DG(14:1(9Z)/22:0/0:0) => Cytidine monophosphate + Hydrogen Ion + PC(14:1(9Z)/22:0); catalyst: Bb in a boxcar, isoform B (bbc)
10. L-Serine + PC(14:1(9Z)/22:0) => Choline + PS(14:1(9Z)/22:0); catalyst: CG4825, isoform A (Pss); EC 2.7.8.-

Proteins:
CG4825, isoform A (Pss, Q9VPD3); Ethanolamine kinase (eas, P54352); CG2201, isoform E (CG2201, Q2PDP3); Phosphatidylserine decarboxylase proenzyme, mitochondrial (Pisd, Q9VCE0); CTP:phosphocholine cytidylyltransferase 1, isoform A (Pcyt1, Q7K4C7); Phosphoethanolamine cytidylyltransferase, isoform D (Pect, Q86PD6); Bb in a boxcar, isoform B (bbc, A1Z9E0)

Metabolites:
Adenosine diphosphate; Adenosine triphosphate; CDP-Choline; CDP-Ethanolamine; Carbon dioxide; Choline; Cytidine monophosphate; Cytidine triphosphate; DG(14:1(9Z)/22:0/0:0); Ethanolamine; Hydrogen Ion; L-Serine; O-Phosphoethanolamine; PC(14:1(9Z)/22:0); PE(14:1(9Z)/22:0); PS(14:1(9Z)/22:0); Phosphorylcholine; Pyrophosphate

Description:
Phosphatidylcholines (PC) are a class of phospholipids that incorporate a phosphocholine headgroup into a diacylglycerol backbone. They are the most abundant phospholipid in eukaryotic cell membranes and has both structural and signalling roles. In eukaryotes, there exist two phosphatidylcholine biosynthesis pathways: the Kennedy pathway and the methylation pathway. The Kennedy pathway begins with the direct phosphorylation of free choline into phosphocholine followed by conversion into CDP-choline and subsequently phosphatidylcholine. It is the major synthesis route in animals. In the visualization, all enzymes that are dark green in colour are membrane-localized. The first reaction of the Kennedy pathway involves the cytosol-localized enzyme choline/ethanolamine kinase catalyzing the conversion of choline into phosphocholine. Second, choline-phosphate cytidylyltransferase, localized to the endoplasmic reticulum membrane, catalyzes the conversion of phosphocholine to CDP-choline. Last, choline/ethanolaminephosphotransferase catalyzes phosphatidylcholine biosynthesis from CDP-choline. A parallel Kennedy pathway forms phosphatidylethanolamine from ethanolamine. Phosphatidylethanolamines (PE) are a class of phospholipids that incorporate a phosphoric acid headgroup into a diacylglycerol backbone. They are the second most abundant phospholipid in eukaryotic cell membranes, and contrary to phosphatidylcholine, they are concentrated with phosphatidylserine in the cell membrane's inner leaflet. Phosphatidylethanolamine is also synthesized from phosphatidylserine at the mitochondrial inner membrane by phosphatidylserine decarboxylase. Phosphatidylserine, itself, is synthesized using a base-exchange reaction with phosphatidylcholine. This reaction is catalyzed by phosphatidylserine synthase which is located in the endoplasmic reticulum membrane.

References:
PMID 21676256, PMID 10731132, PMID 12537568, PMID 12537572, PMID 7923374

Pathway: Phosphatidylcholine/Phosphatidylethanolamine Biosynthesis PC(14:1(9Z)/22:0) | PE(14:1(9Z)/22:0) (SMP0100300, PW101328)